One subsystem of AGORA2 Campylobacter jejuni subsp jejuni 2008 1025, a genome-scale metabolic model of Campylobacter jejuni subsp jejuni 2008 1025, version 2.01: 10 reactions and 13 genes.

- 5-amino-1-(5-phospho-D-ribosyl)imidazole + H2O → 4-Amino-5-hydroxymethyl-2-methylpyrimidine + glycolaldehyde + 0.5 O2 + phosphate in the cytosol. 4-amino-5-hydroxymethyl-2-methylpyrimidine synthetase, encoded by CJE145_RS08240.
- 4-Amino-5-hydroxymethyl-2-methylpyrimidine + ATP → 4-Amino-2-methyl-5-phosphomethylpyrimidine + ADP + H+ in the cytosol. hydroxymethylpyrimidine kinase (ATP) (EC 2.7.1.49), encoded by CJE145_RS05700.
- 4-Amino-2-methyl-5-phosphomethylpyrimidine + ATP → 2-Methyl-4-amino-5-hydroxymethylpyrimidine diphosphate + ADP in the cytosol. phosphomethylpyrimidine kinase (EC 2.7.4.7), encoded by 889250.3.614_18.peg.
- 2-Methyl-4-amino-5-hydroxymethylpyrimidine diphosphate + 4-Methyl-5-(2-phosphoethyl)-thiazole + H+ → Diphosphate + Thiamin monophosphate in the cytosol. thiamine-phosphate diphosphorylase (EC 2.5.1.3), encoded by CJE145_RS05705.
- ATP + Thiamin monophosphate → ADP + Thiamine diphosphate in the cytosol. thiamine-phosphate kinase (EC 2.7.4.16), encoded by WP_002867254.1 or CJE145_RS02965.
- 2-Methyl-4-amino-5-hydroxymethylpyrimidine diphosphate + 4-Methyl-5-[2-(phosphonooxy)ethyl]-1,3-thiazole-2-carboxylate + 2 H+ ⇌ CO2 + Diphosphate + Thiamin monophosphate in the cytosol. Thiamine-phosphate diphosphorylase, encoded by 889250.3.613_5.peg.
- 5-amino-1-(5-phospho-D-ribosyl)imidazole + H2O + NAD+ → 4-Amino-2-methyl-5-phosphomethylpyrimidine + 2 Formate + 3 H+ + NADH in the cytosol. 4-amino-2-methyl-5-phosphomethylpyrimidine synthetase, no gene assigned.
- 5-amino-1-(5-phospho-D-ribosyl)imidazole + S-Adenosyl-L-methionine → 4-Amino-2-methyl-5-phosphomethylpyrimidine + carbon monoxide + 5-Deoxyadenosine + Formate + 2 H+ + L-methionine in the cytosol. 4-amino-2-methyl-5-phosphomethylpyrimidine synthetase, encoded by 889250.3.103_16.peg.
- 1-deoxy-D-xylulose 5-phosphate + Iminoglycine + Thiocarboxy-[ThiS protein] ⇌ 2-[(2R,5Z)-2-Carboxy-4-methylthiazol-5(2H)-ylidene]ethyl phosphate + 2 H2O + H+ + [ThiS protein] in the cytosol. Thiazole synthase, encoded by 889250.3.577.peg.
- ATP + L-cysteine + 1-deoxy-D-xylulose 5-phosphate + L-tyrosine → 4-Hydroxy-benzyl alcohol + 4-Methyl-5-(2-phosphoethyl)-thiazole + L-alanine + AMP + CO2 + H2O + H+ + Diphosphate in the cytosol. thiazole phosphate synthesis, encoded by unknown gene and CJE145_RS05865 and CJE145_RS05875 and CJE145_RS05870 and CJE145_RS02140 and unknown gene.

Subsystem: Thiamine metabolism